Path2Models BMID000000142706: Fatty acid degradation
Organism: Lactococcus lactis subsp. lactis (strain CV56)
3 reactions and 4 genes.
The model assigns no subsystems; reactions are grouped by the KEGG pathway of their KEGG reaction, so a group may be only a fragment of its pathway. Arrows are two-way because the pipeline did not curate directions.

1. butanoyl-CoA:acetyl-CoA C-butanoyltransferase (MNXR343_i), EC 2.3.1.155, 2.3.1.16, 2.3.1.9
   CoA + 3-oxohexanoyl-CoA <=> acetyl-CoA(4-) + butanoyl-CoA  (intracellular)
   Genes: CVCAS_1479 or CVCAS_1716
   KEGG R01177

2. Acetyl-CoA:acetyl-CoA C-acetyltransferase (MNXR341_i), EC 2.3.1.16, 2.3.1.9
   CoA + acetoacetyl-CoA(4-) <=> 2 acetyl-CoA(4-)  (intracellular)
   Genes: CVCAS_1479 or CVCAS_1716
   KEGG R00238

3. primary_alcohol:NAD+ oxidoreductase (MNXR5765_i), EC 1.1.1.1, 1.1.1.71
   H(+) + NADH(2-) + aldehyde <=> NAD(+) + a primary alcohol  (intracellular)
   Genes: CVCAS_1741 or CVCAS_2184
   KEGG R00623, R07326

Genes: CVCAS_1479, CVCAS_1716, CVCAS_1741, CVCAS_2184